A KEGG organism pathway
Organism: Sphingopyxis macrogoltabida EY-1 (Prokaryotes > Bacteria > Alphaproteobacteria > Sphingopyxis)
Derived from the reference map by orthology, which does not show that the pathway is active here.

## Reactions
  L-Selenocysteine => L-Alanine + Hydrogen selenide. L-Selenocysteine + Reduced acceptor <=> Hydrogen selenide + L-Alanine + Acceptor (R03599, EC 4.4.1.16). Catalysed by cysteine desulfurase / selenocysteine lyase: AN936_14970.
  Selenate => Adenylyl selenate. ATP + Selenate <=> Diphosphate + Adenylyl selenate (R04929, EC 2.7.7.4). Catalysed by bifunctional enzyme CysN/CysC: AN936_08615, AN936_15435; sulfate adenylyltransferase subunit 2: AN936_08610, AN936_15440.
  L-Selenocystathionine => Selenohomocysteine. L-Selenocystathionine + H2O <=> Selenohomocysteine + Ammonia + Pyruvate (R04941, EC 4.4.1.13). Catalysed by cysteine-S-conjugate beta-lyase: AN936_00255, AN936_18205.
  Selenohomocysteine => L-Selenomethionine. Selenohomocysteine + 5-Methyltetrahydropteroyltri-L-glutamate <=> L-Selenomethionine + Tetrahydropteroyltri-L-glutamate (R09365, EC 2.1.1.13, 2.1.1.14). Catalysed by 5-methyltetrahydrofolate--homocysteine methyltransferase: AN936_06145, AN936_06155; 5-methyltetrahydropteroyltriglutamate--homocysteine methyltransferase: AN936_11535, AN936_12150.
  L-Selenomethionine => Methaneselenol. L-Selenomethionine + H2O <=> Methaneselenol + Ammonia + 2-Oxobutanoate (R04770, EC 4.4.1.11). Catalysed by methionine-gamma-lyase: AN936_03775.
  L-Selenomethionine => Selenomethionyl-tRNA(Met). ATP + L-Selenomethionine + tRNA(Met) <=> AMP + Diphosphate + Selenomethionyl-tRNA(Met) (R04773, EC 6.1.1.10). Catalysed by methionyl-tRNA synthetase: AN936_08945.
  Selenite => Hydrogen selenide. Hydrogen selenide + 3 NADP+ + 3 H2O <=> Selenite + 3 NADPH + 5 H+ (R03596, EC 1.8.1.9). Catalysed by thioredoxin reductase (NADPH): AN936_04425, AN936_05565, AN936_07655.
  Methylselenic acid => Methaneselenol. 2 NADPH + 2 H+ + Methylselenic acid <=> 2 NADP+ + 2 H2O + Methaneselenol (R09372, EC 1.8.1.9). Catalysed by thioredoxin reductase (NADPH): AN936_04425, AN936_05565, AN936_07655.

Name of this pathway: Selenocompound metabolism - Sphingopyxis macrogoltabida EY-1
KEGG pathway smag00450
Class: Metabolism > Metabolism of other amino acids
